Exchange/demand reaction in Homo sapiens
Subsystem of biomass (sysbiolux/ISB705MetabolicNetworkModeling), a genome-scale metabolic model of Homo sapiens. It holds 33 reactions.

reaction | equation | compartment | EC | gene rule | PMID
biomass_maintenance: Biomass maintenance reaction without replication precursors | 20.6508 H2O + 0.38587 L-Glutamic acid + 20.7045 ATP + 0.27942 L-Asparagine + 0.50563 L-Alanine + 0.046571 L-Cysteine + 0.326 L-Glutamine + 0.53889 Glycine + 0.39253 L-Serine + 0.31269 L-Threonine + 0.59211 L-Lysine + 0.35926 L-Arginine + 0.35261 L-Aspartic acid + 0.15302 L-Methionine + 0.023315 1-Phosphatidyl-1D-Myo-Inositol + 0.15446 Phosphatidylcholine + 0.055374 Phosphatidylethanolamine + 0.039036 Cytidine triphosphate + 0.020401 Cholesterol + 0.002914 Phosphatidylglycerol + 0.011658 Cardiolipin + 0.036117 Guanosine triphosphate + 0.12641 L-Histidine + 0.28608 L-Isoleucine + 0.54554 L-Leucine + 0.27519 Glucose 6-phosphate + 0.25947 L-Phenylalanine + 0.15967 L-Tyrosine + 0.41248 L-Proline + 0.005829 Phosphatidylserine + 0.017486 Sphingomyelin + 0.013306 L-Tryptophan + 0.053446 Uridine triphosphate + 0.35261 L-Valine => 20.6508 Hydrogen Ion + 20.6508 ADP + 20.6508 Phosphate + lipid_membrane + proteome + transcriptome | cytosol | - | - | -
Boundary reactions, cytosol, leaves the system: Choline.
Boundary reactions, csf, both ways: D-Lactic acid; Phosphatidylserine; Dihydroneopterin triphosphate; "7,8-Dihydroneopterin"; 4-Hydroxyphenylpyruvic acid; Adenosine; Oxoglutaric acid; L-Asparagine; L-Aspartic acid; Hydrogen Ion; L-Isoleucine; L-Lysine; L-Methionine; L-Proline; L-Serine; L-Valine; L-Alanine; L-Histidine; L-Glutamine; L-Phenylalanine; Hypoxanthine; Uracil; D-Glucose; Dihydroxyacetone; Cytidine; L-Leucine; Phosphate; Glycine; Deoxyuridine; Pyruvic acid; Uridine triphosphate.